EMBL GEMs Paraclostridium bifermentans ATCC 638: Tyrosine, Tryptophan, and Phenylalanine Metabolism
Organism: Paraclostridium bifermentans ATCC 638
14 reactions and 21 genes.
The model file names no subsystems; reactions are grouped by the subsystem or pathway that their identifiers have in BiGG, VMH, KEGG or MetaCyc, so a group may be only a fragment of its pathway.

1. 3-deoxy-D-arabino-heptulosonate 7-phosphate synthetase, EC 2.5.1.54
   D-Erythrose 4-phosphate + H2O + Phosphoenolpyruvate → 2-Dehydro-3-deoxy-D-arabino-heptonate 7-phosphate + Phosphate  (cytosol)
   Genes: aroF [WP_021432589_1]

2. 3-dehydroquinate synthase, EC 4.2.3.4
   2-Dehydro-3-deoxy-D-arabino-heptonate 7-phosphate → 3-Dehydroquinate + Phosphate  (cytosol)
   Genes: KXZ80_RS12500 [WP_021433792_1] or aroB [WP_021433900_1]

3. 3-dehydroquinate dehydratase, irreversible, EC 4.2.1.10
   3-Dehydroquinate → 3-Dehydroshikimate + H2O  (cytosol)
   Genes: WP_025161745.1

4. Shikimate dehydrogenase, EC 1.1.1.282
   3-Dehydroshikimate + H+ + NADPH ⇌ NADP+ + Shikimate  (cytosol)
   Genes: aroE [WP_021433797_1]

5. Shikimate kinase, EC 2.7.1.71
   ATP + Shikimate → ADP + H+ + Shikimate 5-phosphate  (cytosol)
   Genes: KXZ80_RS12500 [WP_021433792_1]

6. 3-phosphoshikimate 1-carboxyvinyltransferase, EC 2.5.1.19
   Phosphoenolpyruvate + Shikimate 5-phosphate ⇌ 5-O-(1-Carboxyvinyl)-3-phosphoshikimate + Phosphate  (cytosol)
   Genes: aroA [WP_021433899_1]

7. Chorismate synthase, EC 4.2.3.5
   5-O-(1-Carboxyvinyl)-3-phosphoshikimate → Chorismate + Phosphate  (cytosol)
   Genes: aroC [WP_021433901_1]

8. Chorismate mutase, EC 5.4.99.5
   Chorismate → Prephenate  (cytosol)
   Genes: aroF [WP_021432589_1] or aroH [WP_021432951_1]

9. Prephenate dehydratase, EC 4.2.1.91
   H+ + Prephenate → CO2 + H2O + Phenylpyruvate  (cytosol)

10. Indolepyruvate ferredoxin oxidoreductase (phenylpyvurate)
   CoA + Phenylpyruvate + Ferredoxin (oxidized form 4:2) ⇌ CO2 + H+ + Phenylacetyl-CoA + Ferredoxin (reduced form 4:2)  (cytosol)
   Genes: (KXZ80_RS12330 [WP_021433766_1] and iorA [WP_021433767_1]) or (KXZ80_RS15145 [WP_021428258_1] and KXZ80_RS15155 [WP_021428297_1] and KXZ80_RS15140 [WP_021428304_1] and KXZ80_RS15150 [WP_021431551_1])

11. Indolepyruvate ferredoxin oxidoreductase (hydroxyphenylpyvurate)
   3-(4-Hydroxyphenyl)pyruvate + CoA + Ferredoxin (oxidized form 4:2) ⇌ CO2 + H+ + 4 Hydroxyphenylacetyl CoA C29H42N7O18P3S + Ferredoxin (reduced form 4:2)  (cytosol)
   Genes: (KXZ80_RS12330 [WP_021433766_1] and iorA [WP_021433767_1]) or (KXZ80_RS15145 [WP_021428258_1] and KXZ80_RS15155 [WP_021428297_1] and KXZ80_RS15140 [WP_021428304_1] and KXZ80_RS15150 [WP_021431551_1])

12. Phenylalanine transaminase, EC 2.6.1.9
   2-Oxoglutarate + L-Phenylalanine ⇌ L-Glutamate + Phenylpyruvate  (cytosol)
   Genes: KXZ80_RS13805 [WP_021431757_1] or KXZ80_RS00800 [WP_021431834_1] or pdxR [WP_021432022_1] or pdxR [WP_021433463_1] or KXZ80_RS12340 [WP_021433768_1] or KXZ80_RS00925 [WP_021434226_1] or KXZ80_RS15980 [WP_021434332_1]

13. Tyrosine transaminase, EC 2.6.1.1, 2.6.1.5, 2.6.1.57
   2-Oxoglutarate + L-Tyrosine ⇌ 3-(4-Hydroxyphenyl)pyruvate + L-Glutamate  (cytosol)
   Genes: KXZ80_RS13805 [WP_021431757_1] or KXZ80_RS00800 [WP_021431834_1] or pdxR [WP_021433463_1] or KXZ80_RS12340 [WP_021433768_1] or KXZ80_RS00925 [WP_021434226_1]

14. Tryptophanase (L-tryptophan), EC 4.1.99.1
   H2O + L-Tryptophan ⇌ Indole + Ammonium + Pyruvate  (cytosol)
   Genes: KXZ80_RS04540 [WP_021432272_1]

Genes: aroF, aroH, aroC, KXZ80_RS12500, aroB, WP_025161745.1, KXZ80_RS12330, iorA, KXZ80_RS15145, KXZ80_RS15155, KXZ80_RS15140, KXZ80_RS15150, KXZ80_RS13805, KXZ80_RS00800, pdxR, KXZ80_RS12340, KXZ80_RS00925, KXZ80_RS15980, aroA, aroE, KXZ80_RS04540